Vitamin B2 metabolism in Streptococcus lutetiensis 033
Subsystem of AGORA 1.03 Streptococcus lutetiensis 033, a genome-scale metabolic model of Streptococcus lutetiensis 033. It holds 12 reactions and 10 genes.

1. 3,4-Dihydroxy-2-butanone-4-phosphate synthase, EC 4.1.99.12
   D-ribulose 5-phosphate(2-) -> 3,4-dihydroxy-2-butanone 4-phosphate + Formate + H+  (cytosol)
   Genes: g.206799.CDS.476 and g.206799.CDS.476

2. riboflavin synthase, EC 2.5.1.78, 2.5.1.9
   4-(1-D-Ribitylamino)-5-aminouracil + 3,4-dihydroxy-2-butanone 4-phosphate -> 6,7-Dimethyl-8-(1-D-ribityl)lumazine + 2 H2O + phosphate  (cytosol)
   Genes: g.206799.CDS.814

3. riboflavin synthase, EC 2.5.1.9
   2 6,7-Dimethyl-8-(1-D-ribityl)lumazine -> 4-(1-D-Ribitylamino)-5-aminouracil + Riboflavin  (cytosol)
   Genes: g.206799.CDS.491

4. flavin reductase (NAD), EC 1.5.1.36, 1.5.1.41
   H+ + NADH + Riboflavin -> NAD+ + Reduced riboflavin  (cytosol)
   Genes: g.206799.CDS.38

5. Riboflavin Kinase, EC 2.7.1.26
   ATP + Riboflavin -> ADP + FMN + H+  (cytosol)
   Genes: g.206799.CDS.1139 and g.206799.CDS.1139

6. FMN Adenylyltransferase, EC 2.7.7.2
   ATP + FMN + H+ -> FAD + Diphosphate  (cytosol)
   Genes: g.206799.CDS.1139 and g.206799.CDS.1139

7. Ferroxidase, EC 1.16.3.1
   4 Fe2+ + 4 H+ + O2 -> 4 Fe3+ + 2 H2O  (cytosol)
   Genes: g.206799.CDS.99

8. GTP cyclohydrolase II
   GTP + 3 H2O -> 2,5-Diamino-6-hydroxy-4-(5-phosphoribosylamino)-pyrimidine + Formate + 2 H+ + Diphosphate  (cytosol)
   Genes: g.206799.CDS.476

9. diaminohydroxyphosphoribosylaminopyrimidine deaminase
   2,5-Diamino-6-hydroxy-4-(5-phosphoribosylamino)-pyrimidine + H2O + H+ -> 5-Amino-6-(5-phosphoribosylamino)uracil + Ammonium  (cytosol)
   Genes: g.206799.CDS.583 and g.206799.CDS.583

10. 5-amino-6-(5-phosphoribosylamino)uracil reductase, EC 1.1.1.193
   5-Amino-6-(5-phosphoribosylamino)uracil + H+ + NADPH -> 5-Amino-6-(5-phosphoribitylamino)uracil + NADP+  (cytosol)
   Genes: g.206799.CDS.583 or g.206799.CDS.583

11. pyrimidine phosphatase, EC 3.1.3.-, 3.1.3.104
   5-Amino-6-(5-phosphoribitylamino)uracil + H2O -> 4-(1-D-Ribitylamino)-5-aminouracil + phosphate  (cytosol)

12. GTP diphosphokinase, EC 2.7.6.5
   ATP + GTP -> AMP + Guanosine 3-diphosphate 5-triphosphate + H+  (cytosol)
   Genes: g.206799.CDS.69 or (g.206799.CDS.1819 or g.206799.CDS.873)